# Fatty acid metabolism - Pseudomonas sp. LPH1
KEGG pathway pslp01212
Organism: Pseudomonas sp. LPH1 (Prokaryotes > Bacteria > other Gammaproteobacteria > Pseudomonas)
Derived from the reference map by orthology, which does not show that the pathway is active here.
Only part of this genome's gene assignments is listed here.
Class: Pathway map

beta-Oxidation (module M00087, complete in this genome)
1) Palmitoyl-CoA => trans-Hexadec-2-enoyl-CoA. Palmitoyl-CoA + FAD <=> trans-Hexadec-2-enoyl-CoA + FADH2 (R01279, EC 1.3.8.7, 1.3.99.-). Catalysed by acyl-CoA dehydrogenase: BHQ29_06550; acyl-CoA dehydrogenase: fadE (BHQ29_08755).
2) trans-Hexadec-2-enoyl-CoA <=> (S)-3-Hydroxyhexadecanoyl-CoA. (S)-3-Hydroxyhexadecanoyl-CoA <=> trans-Hexadec-2-enoyl-CoA + H2O (R04738, EC 4.2.1.17). Catalysed by 3-hydroxyacyl-CoA dehydrogenase / enoyl-CoA hydratase / 3-hydroxybutyryl-CoA epimerase: BHQ29_12070.
3) (S)-3-Hydroxyhexadecanoyl-CoA <=> 3-Oxopalmitoyl-CoA. (S)-3-Hydroxyhexadecanoyl-CoA + NAD+ <=> 3-Oxopalmitoyl-CoA + NADH + H+ (R04737, EC 1.1.1.35). Catalysed by 3-hydroxyacyl-CoA dehydrogenase / enoyl-CoA hydratase / 3-hydroxybutyryl-CoA epimerase: BHQ29_12070.
4) 3-Oxopalmitoyl-CoA <=> Tetradecanoyl-CoA + Acetyl-CoA. Tetradecanoyl-CoA + Acetyl-CoA <=> CoA + 3-Oxopalmitoyl-CoA (R03991, EC 2.3.1.16). Catalysed by acetyl-CoA acyltransferase: BHQ29_06015.
5) Tetradecanoyl-CoA => trans-Tetradec-2-enoyl-CoA. Tetradecanoyl-CoA + FAD <=> trans-Tetradec-2-enoyl-CoA + FADH2 (R03990, EC 1.3.8.7, 1.3.99.-). Catalysed by acyl-CoA dehydrogenase: BHQ29_06550; acyl-CoA dehydrogenase: fadE.
6) trans-Tetradec-2-enoyl-CoA <=> (S)-3-Hydroxytetradecanoyl-CoA. (S)-3-Hydroxytetradecanoyl-CoA <=> trans-Tetradec-2-enoyl-CoA + H2O (R04740, EC 4.2.1.17). Catalysed by 3-hydroxyacyl-CoA dehydrogenase / enoyl-CoA hydratase / 3-hydroxybutyryl-CoA epimerase: BHQ29_12070.
7) (S)-3-Hydroxytetradecanoyl-CoA <=> 3-Oxotetradecanoyl-CoA. (S)-3-Hydroxytetradecanoyl-CoA + NAD+ <=> 3-Oxotetradecanoyl-CoA + NADH (R04739, EC 1.1.1.35). Catalysed by 3-hydroxyacyl-CoA dehydrogenase / enoyl-CoA hydratase / 3-hydroxybutyryl-CoA epimerase: BHQ29_12070.
8) 3-Oxotetradecanoyl-CoA <=> Lauroyl-CoA + Acetyl-CoA. Lauroyl-CoA + Acetyl-CoA <=> CoA + 3-Oxotetradecanoyl-CoA (R03858, EC 2.3.1.16). Catalysed by acetyl-CoA acyltransferase: BHQ29_06015.
9) Lauroyl-CoA => 2-trans-Dodecenoyl-CoA. Lauroyl-CoA + FAD <=> 2-trans-Dodecenoyl-CoA + FADH2 (R03857, EC 1.3.8.7, 1.3.99.-). Catalysed by acyl-CoA dehydrogenase: BHQ29_06550; acyl-CoA dehydrogenase: fadE.
10) 2-trans-Dodecenoyl-CoA <=> (S)-3-Hydroxydodecanoyl-CoA. (S)-3-Hydroxydodecanoyl-CoA <=> 2-trans-Dodecenoyl-CoA + H2O (R04170, EC 4.2.1.17). Catalysed by 3-hydroxyacyl-CoA dehydrogenase / enoyl-CoA hydratase / 3-hydroxybutyryl-CoA epimerase: BHQ29_12070.
11) (S)-3-Hydroxydodecanoyl-CoA <=> 3-Oxododecanoyl-CoA. (S)-3-Hydroxydodecanoyl-CoA + NAD+ <=> 3-Oxododecanoyl-CoA + NADH + H+ (R04741, EC 1.1.1.35). Catalysed by 3-hydroxyacyl-CoA dehydrogenase / enoyl-CoA hydratase / 3-hydroxybutyryl-CoA epimerase: BHQ29_12070.
12) 3-Oxododecanoyl-CoA <=> Decanoyl-CoA + Acetyl-CoA. Decanoyl-CoA + Acetyl-CoA <=> CoA + 3-Oxododecanoyl-CoA (R04742, EC 2.3.1.16). Catalysed by acetyl-CoA acyltransferase: BHQ29_06015.
13) Decanoyl-CoA => trans-Dec-2-enoyl-CoA. Decanoyl-CoA + FAD <=> trans-Dec-2-enoyl-CoA + FADH2 (R04754, EC 1.3.8.7, 1.3.99.-). Catalysed by acyl-CoA dehydrogenase: BHQ29_06550; acyl-CoA dehydrogenase: fadE.
14) trans-Dec-2-enoyl-CoA <=> (S)-Hydroxydecanoyl-CoA. (S)-Hydroxydecanoyl-CoA <=> trans-Dec-2-enoyl-CoA + H2O (R04744, EC 4.2.1.17). Catalysed by 3-hydroxyacyl-CoA dehydrogenase / enoyl-CoA hydratase / 3-hydroxybutyryl-CoA epimerase: BHQ29_12070.
15) (S)-Hydroxydecanoyl-CoA <=> 3-Oxodecanoyl-CoA. Reaction R04743.
16) 3-Oxodecanoyl-CoA <=> Octanoyl-CoA + Acetyl-CoA. Octanoyl-CoA + Acetyl-CoA <=> CoA + 3-Oxodecanoyl-CoA (R03778, EC 2.3.1.16). Catalysed by acetyl-CoA acyltransferase: BHQ29_06015.
17) Octanoyl-CoA => trans-Oct-2-enoyl-CoA. Octanoyl-CoA + FAD <=> trans-Oct-2-enoyl-CoA + FADH2 (R03777, EC 1.3.8.7, 1.3.99.-). Catalysed by acyl-CoA dehydrogenase: BHQ29_06550; acyl-CoA dehydrogenase: fadE.
18) trans-Oct-2-enoyl-CoA <=> (S)-3-Hydroxyoctanoyl-CoA. (S)-3-Hydroxyoctanoyl-CoA <=> trans-Oct-2-enoyl-CoA + H2O (R04746, EC 4.2.1.17). Catalysed by 3-hydroxyacyl-CoA dehydrogenase / enoyl-CoA hydratase / 3-hydroxybutyryl-CoA epimerase: BHQ29_12070.
19) (S)-3-Hydroxyoctanoyl-CoA <=> 3-Oxooctanoyl-CoA. (S)-3-Hydroxyoctanoyl-CoA + NAD+ <=> 3-Oxooctanoyl-CoA + NADH + H+ (R04745, EC 1.1.1.35). Catalysed by 3-hydroxyacyl-CoA dehydrogenase / enoyl-CoA hydratase / 3-hydroxybutyryl-CoA epimerase: BHQ29_12070.
20) 3-Oxooctanoyl-CoA <=> Hexanoyl-CoA + Acetyl-CoA. Hexanoyl-CoA + Acetyl-CoA <=> CoA + 3-Oxooctanoyl-CoA (R04747, EC 2.3.1.16). Catalysed by acetyl-CoA acyltransferase: BHQ29_06015.
21) Hexanoyl-CoA => trans-Hex-2-enoyl-CoA. Hexanoyl-CoA + FAD <=> trans-Hex-2-enoyl-CoA + FADH2 (R04751, EC 1.3.8.7, 1.3.99.-). Catalysed by acyl-CoA dehydrogenase: BHQ29_06550; acyl-CoA dehydrogenase: fadE.
22) trans-Hex-2-enoyl-CoA <=> (S)-Hydroxyhexanoyl-CoA. (S)-Hydroxyhexanoyl-CoA <=> trans-Hex-2-enoyl-CoA + H2O (R04749, EC 4.2.1.17). Catalysed by 3-hydroxyacyl-CoA dehydrogenase / enoyl-CoA hydratase / 3-hydroxybutyryl-CoA epimerase: BHQ29_12070.
23) (S)-Hydroxyhexanoyl-CoA <=> 3-Oxohexanoyl-CoA. (S)-Hydroxyhexanoyl-CoA + NAD+ <=> 3-Oxohexanoyl-CoA + NADH + H+ (R04748, EC 1.1.1.35). Catalysed by 3-hydroxyacyl-CoA dehydrogenase / enoyl-CoA hydratase / 3-hydroxybutyryl-CoA epimerase: BHQ29_12070.
24) 3-Oxohexanoyl-CoA <=> Butanoyl-CoA + Acetyl-CoA. Acetyl-CoA + Butanoyl-CoA <=> CoA + 3-Oxohexanoyl-CoA (R01177, EC 2.3.1.16, 2.3.1.9). Catalysed by acetyl-CoA C-acetyltransferase: BHQ29_09900; acetyl-CoA acyltransferase: BHQ29_06015.
25) Butanoyl-CoA <=> Crotonoyl-CoA. Butanoyl-CoA + FAD <=> FADH2 + Crotonoyl-CoA (R01175, EC 1.3.8.7, 1.3.99.-). Catalysed by acyl-CoA dehydrogenase: BHQ29_06550; acyl-CoA dehydrogenase: fadE.
26) Crotonoyl-CoA <=> (S)-3-Hydroxybutanoyl-CoA. (S)-3-Hydroxybutanoyl-CoA <=> Crotonoyl-CoA + H2O (R03026, EC 4.2.1.17). Catalysed by 3-hydroxyacyl-CoA dehydrogenase / enoyl-CoA hydratase / 3-hydroxybutyryl-CoA epimerase: BHQ29_12070.
27) (S)-3-Hydroxybutanoyl-CoA <=> Acetoacetyl-CoA. (S)-3-Hydroxybutanoyl-CoA + NAD+ <=> Acetoacetyl-CoA + NADH + H+ (R01975, EC 1.1.1.35). Catalysed by 3-hydroxyacyl-CoA dehydrogenase / enoyl-CoA hydratase / 3-hydroxybutyryl-CoA epimerase: BHQ29_12070.
28) Acetoacetyl-CoA <=> Acetyl-CoA. 2 Acetyl-CoA <=> CoA + Acetoacetyl-CoA (R00238, EC 2.3.1.16, 2.3.1.9). Catalysed by acetyl-CoA C-acetyltransferase: BHQ29_09900; acetyl-CoA acyltransferase: BHQ29_06015.

Fatty acid biosynthesis, elongation (module M00083, complete in this genome)
1) Acetyl-[acyl-carrier protein] + Malonyl-[acyl-carrier protein] => Acetoacetyl-[acp]. Acetyl-[acyl-carrier protein] + Malonyl-[acyl-carrier protein] <=> Acetoacetyl-[acp] + CO2 + Acyl-carrier protein (R04355, EC 2.3.1.179, 2.3.1.41). Catalysed by 3-oxoacyl-[acyl-carrier-protein] synthase I: BHQ29_19650; 3-oxoacyl-[acyl-carrier-protein] synthase II: BHQ29_14245.
2) Acetoacetyl-[acp] => (3R)-3-Hydroxybutanoyl-[acyl-carrier protein]. (3R)-3-Hydroxybutanoyl-[acyl-carrier protein] + NADP+ <=> Acetoacetyl-[acp] + NADPH + H+ (R04533, EC 1.1.1.100). Catalysed by 3-oxoacyl-[acyl-carrier protein] reductase: fabG (BHQ29_03440), BHQ29_18460.
3) (3R)-3-Hydroxybutanoyl-[acyl-carrier protein] => But-2-enoyl-[acyl-carrier protein]. Reaction R04428.
4) But-2-enoyl-[acyl-carrier protein] => Butyryl-[acp]. Reaction R04429 or R04430.
5) Butyryl-[acp] + Malonyl-[acyl-carrier protein] => 3-Oxohexanoyl-[acp]. Butyryl-[acp] + Malonyl-[acyl-carrier protein] <=> 3-Oxohexanoyl-[acp] + CO2 + Acyl-carrier protein (R04952, EC 2.3.1.179, 2.3.1.41). Catalysed by 3-oxoacyl-[acyl-carrier-protein] synthase I: BHQ29_19650; 3-oxoacyl-[acyl-carrier-protein] synthase II: BHQ29_14245.
6) 3-Oxohexanoyl-[acp] => (3R)-3-Hydroxyhexanoyl-[acyl-carrier protein]. (3R)-3-Hydroxyhexanoyl-[acyl-carrier protein] + NADP+ <=> 3-Oxohexanoyl-[acp] + NADPH + H+ (R04953, EC 1.1.1.100). Catalysed by 3-oxoacyl-[acyl-carrier protein] reductase: fabG, BHQ29_18460.
7) (3R)-3-Hydroxyhexanoyl-[acyl-carrier protein] => trans-Hex-2-enoyl-[acp]. Reaction R04954.
8) trans-Hex-2-enoyl-[acp] => Hexanoyl-[acp]. Reaction R04955 or R04956.
9) Hexanoyl-[acp] + Malonyl-[acyl-carrier protein] => 3-Oxooctanoyl-[acp]. Hexanoyl-[acp] + Malonyl-[acyl-carrier protein] <=> 3-Oxooctanoyl-[acp] + CO2 + Acyl-carrier protein (R04957, EC 2.3.1.179, 2.3.1.41). Catalysed by 3-oxoacyl-[acyl-carrier-protein] synthase I: BHQ29_19650; 3-oxoacyl-[acyl-carrier-protein] synthase II: BHQ29_14245.
10) 3-Oxooctanoyl-[acp] => (3R)-3-Hydroxyoctanoyl-[acyl-carrier protein]. (3R)-3-Hydroxyoctanoyl-[acyl-carrier protein] + NADP+ <=> 3-Oxooctanoyl-[acp] + NADPH + H+ (R04536, EC 1.1.1.100). Catalysed by 3-oxoacyl-[acyl-carrier protein] reductase: fabG, BHQ29_18460.
11) (3R)-3-Hydroxyoctanoyl-[acyl-carrier protein] => trans-Oct-2-enoyl-[acp]. Reaction R04537.
12) trans-Oct-2-enoyl-[acp] => Octanoyl-[acp]. Reaction R04958 or R04959.
13) Octanoyl-[acp] + Malonyl-[acyl-carrier protein] => 3-Oxodecanoyl-[acp]. Octanoyl-[acp] + Malonyl-[acyl-carrier protein] <=> 3-Oxodecanoyl-[acp] + CO2 + Acyl-carrier protein (R04960, EC 2.3.1.179, 2.3.1.41). Catalysed by 3-oxoacyl-[acyl-carrier-protein] synthase I: BHQ29_19650; 3-oxoacyl-[acyl-carrier-protein] synthase II: BHQ29_14245.
14) 3-Oxodecanoyl-[acp] => (3R)-3-Hydroxydecanoyl-[acyl-carrier protein]. (3R)-3-Hydroxydecanoyl-[acyl-carrier protein] + NADP+ <=> 3-Oxodecanoyl-[acp] + NADPH (R04534, EC 1.1.1.100). Catalysed by 3-oxoacyl-[acyl-carrier protein] reductase: fabG, BHQ29_18460.
15) (3R)-3-Hydroxydecanoyl-[acyl-carrier protein] => trans-Dec-2-enoyl-[acp]. Reaction R04535.
16) trans-Dec-2-enoyl-[acp] => Decanoyl-[acp]. Reaction R04961 or R04962.
17) Decanoyl-[acp] + Malonyl-[acyl-carrier protein] => 3-Oxododecanoyl-[acp]. Decanoyl-[acp] + Malonyl-[acyl-carrier protein] <=> 3-Oxododecanoyl-[acp] + CO2 + Acyl-carrier protein (R04963, EC 2.3.1.179, 2.3.1.41). Catalysed by 3-oxoacyl-[acyl-carrier-protein] synthase I: BHQ29_19650; 3-oxoacyl-[acyl-carrier-protein] synthase II: BHQ29_14245.
18) 3-Oxododecanoyl-[acp] => (3R)-3-Hydroxydodecanoyl-[acyl-carrier protein]. (3R)-3-Hydroxydodecanoyl-[acyl-carrier protein] + NADP+ <=> 3-Oxododecanoyl-[acp] + NADPH + H+ (R04964, EC 1.1.1.100). Catalysed by 3-oxoacyl-[acyl-carrier protein] reductase: fabG, BHQ29_18460.
19) (3R)-3-Hydroxydodecanoyl-[acyl-carrier protein] => trans-Dodec-2-enoyl-[acp]. Reaction R04965.
20) trans-Dodec-2-enoyl-[acp] => Dodecanoyl-[acyl-carrier protein]. Reaction R04724 or R04725.
21) Dodecanoyl-[acyl-carrier protein] + Malonyl-[acyl-carrier protein] => 3-Oxotetradecanoyl-[acp]. Dodecanoyl-[acyl-carrier protein] + Malonyl-[acyl-carrier protein] <=> 3-Oxotetradecanoyl-[acp] + CO2 + Acyl-carrier protein (R04726, EC 2.3.1.179, 2.3.1.41). Catalysed by 3-oxoacyl-[acyl-carrier-protein] synthase I: BHQ29_19650; 3-oxoacyl-[acyl-carrier-protein] synthase II: BHQ29_14245.
22) 3-Oxotetradecanoyl-[acp] => (3R)-3-Hydroxytetradecanoyl-[acyl-carrier protein]. (3R)-3-Hydroxytetradecanoyl-[acyl-carrier protein] + NADP+ <=> 3-Oxotetradecanoyl-[acp] + NADPH + H+ (R04566, EC 1.1.1.100). Catalysed by 3-oxoacyl-[acyl-carrier protein] reductase: fabG, BHQ29_18460.
23) (3R)-3-Hydroxytetradecanoyl-[acyl-carrier protein] => trans-Tetradec-2-enoyl-[acp]. Reaction R04568.
24) trans-Tetradec-2-enoyl-[acp] => Tetradecanoyl-[acp]. Reaction R04966 or R04967.
25) Tetradecanoyl-[acp] + Malonyl-[acyl-carrier protein] => 3-Oxohexadecanoyl-[acp]. Tetradecanoyl-[acp] + Malonyl-[acyl-carrier protein] <=> 3-Oxohexadecanoyl-[acp] + CO2 + Acyl-carrier protein (R04968, EC 2.3.1.179, 2.3.1.41). Catalysed by 3-oxoacyl-[acyl-carrier-protein] synthase I: BHQ29_19650; 3-oxoacyl-[acyl-carrier-protein] synthase II: BHQ29_14245.
26) 3-Oxohexadecanoyl-[acp] => (3R)-3-Hydroxypalmitoyl-[acyl-carrier protein]. (3R)-3-Hydroxypalmitoyl-[acyl-carrier protein] + NADP+ <=> 3-Oxohexadecanoyl-[acp] + NADPH + H+ (R04543, EC 1.1.1.100). Catalysed by 3-oxoacyl-[acyl-carrier protein] reductase: fabG, BHQ29_18460.
27) (3R)-3-Hydroxypalmitoyl-[acyl-carrier protein] => trans-Hexadec-2-enoyl-[acp]. Reaction R04544.
28) trans-Hexadec-2-enoyl-[acp] => Hexadecanoyl-[acp]. Reaction R04969 or R04970.

Further reactions
  Acetyl-CoA => Malonyl-CoA. ATP + Acetyl-CoA + HCO3- <=> ADP + Orthophosphate + Malonyl-CoA (R00742, EC 6.4.1.2). Catalysed by acetyl-CoA carboxylase biotin carboxyl carrier protein: BHQ29_18585.
  Hexadecanoic acid => Palmitoyl-CoA. ATP + Hexadecanoic acid + CoA <=> AMP + Palmitoyl-CoA + Diphosphate (R01280, EC 6.2.1.3). Catalysed by long-chain-fatty-acid---CoA ligase: BHQ29_11825, BHQ29_14850.
  Hexadecanoyl-[acp] => 3-Oxostearoyl-[acp]. Hexadecanoyl-[acp] + Malonyl-[acyl-carrier protein] <=> 3-Oxostearoyl-[acp] + Acyl-carrier protein + CO2 (R07762, EC 2.3.1.179, 2.3.1.41). Catalysed by 3-oxoacyl-[acyl-carrier-protein] synthase I: BHQ29_19650; 3-oxoacyl-[acyl-carrier-protein] synthase II: BHQ29_14245.
  3-Oxostearoyl-[acp] => (3R)-3-Hydroxyoctadecanoyl-[acyl-carrier protein]. 3-Oxostearoyl-[acp] + NADPH + H+ <=> (3R)-3-Hydroxyoctadecanoyl-[acyl-carrier protein] + NADP+ (R07763, EC 1.1.1.100). Catalysed by 3-oxoacyl-[acyl-carrier protein] reductase: fabG, BHQ29_18460.

Modules complete in this genome
  beta-Oxidation, acyl-CoA synthesis (M00086)
  Fatty acid biosynthesis, elongation (M00083)
  beta-Oxidation (M00087)
